One subsystem of target_model_Cluster01_t1pks_nrps (kaist-sbml/gem), a genome-scale metabolic model of an organism or community that the file does not name: 6 reactions and 3 genes.

- (S)-Methylmalonate semialdehyde + H2O + Nicotinamide adenine dinucleotide ⇌ methylmalonate(2-) + 2 H+ + Nicotinamide adenine dinucleotide - reduced in the cytoplasm. (S)-Methylmalonate semialdehyde:NAD+ oxidoreductase, encoded by XNR_RS19840.
- A + (S)-2-Methylbutanoyl-CoA ⇌ a reduced electron acceptor + trans-2-Methylbut-2-enoyl-CoA in the cytoplasm. (S)-2-methylbutanoyl-CoA:acceptor 2,3-oxidoreductase, encoded by XNR_RS28840.
- trans-2-Methylbut-2-enoyl-CoA + H2O ⇌ (S)-3-Hydroxy-2-methylbutyryl-CoA in the cytoplasm. (2S,3S)-3-Hydroxy-2-methylbutanoyl-CoA hydro-liase, encoded by XNR_RS00725.
- Isobutyryl-CoA + A ⇌ 2-Methylprop-2-enoyl-CoA + a reduced electron acceptor in the cytoplasm. 2-methylpropanoyl-CoA:(acceptor) 2,3-oxidoreductase, encoded by XNR_RS28840.
- 2-Methylprop-2-enoyl-CoA + H2O ⇌ (S)-3-Hydroxyisobutyryl-CoA in the cytoplasm. (S)-3-Hydroxyisobutyryl-CoA hydro-lyase, encoded by XNR_RS00725.
- H2O + 3-Methylbut-2-enoyl-CoA ⇌ 3-hydroxyisovaleryl-CoA in the cytoplasm. 3-hydroxyisovaleryl-CoA hydro-lyase, encoded by XNR_RS00725.

Subsystem: Valine, leucine and isoleucine degradation